Generated from the BioCyc Pathway/Genome Database Methylococcus capsulatus Bath (xinlia/BuildGEM): Reactions with no subsystem
Organism: an organism or community that the file does not name
97 reactions and 83 genes.

1. 325-BISPHOSPHATE-NUCLEOTIDASE-RXN, EC 3.1.3.7
   adenosine 3',5'-bisphosphate + H2O → phosphate + AMP  (CCO-CYTOSOL)
   Genes: MCA2983
   Rhea 10041; KEGG R00188

2. AHMTi
   2-methylserine + 5,6,7,8-tetrahydrofolate → D-alanine + H2O + 5,10-methylenetetrahydropteroyl mono-L-glutamate  (CCO-CYTOSOL)
   Genes: MCA0350 or MCA1660

3. MTHFD_GAPFILLING
   5,10-methylenetetrahydropteroyl mono-L-glutamate + NADP+ ⇌ 5,10-methenyltetrahydrofolate mono-L-glutamate + NADPH  (CCO-CYTOSOL)

4. O16AT_GAPFILLING
   acetyl-CoA + rhamanosyl-N-acetylglucosamyl-undecaprenyl diphosphate → O-acetyl-rhamanosyl-N-acetylglucosamyl-undecaprenyl diphosphate + CoA  (CCO-CYTOSOL)

5. O16GLCT1_GAPFILLING
   O-acetyl-rhamanosyl-N-acetylglucosamyl-undecaprenyl diphosphate + UDP-alpha-D-glucose → glucosyl-O-acetyl-rhamanosyl-N-acetylglucosamyl-undecaprenyl diphosphate + H+ + UDP  (CCO-CYTOSOL)

6. O16GALFT_GAPFILLING
   glucosyl-O-acetyl-rhamanosyl-N-acetylglucosamyl-undecaprenyl diphosphate + UDP-alpha-D-galactofuranose → galactofuranosyl-glucosyl-O-acetyl-rhamanosyl-N-acetylglucosamyl-undecaprenyl diphosphate + H+ + UDP  (CCO-CYTOSOL)

7. O16GLCT2_GAPFILLING
   galactofuranosyl-glucosyl-O-acetyl-rhamanosyl-N-acetylglucosamyl-undecaprenyl diphosphate + UDP-alpha-D-glucose → H+ + O16 antigen undecaprenyl diphosphate + UDP  (CCO-CYTOSOL)

8. 3OAS120
   decanoyl-[acyl-carrier protein] + H+ + carboxyacetyl-[acyl-carrier protein] → 3-Oxododecanoyl-[acp] + holo-[acyl-carrier protein] + CO2  (CCO-CYTOSOL)
   Genes: MCA1999 or MCA0924 or MCA2879

9. PCOATAi
   holo-[acyl-carrier protein] + propanoyl-CoA → CoA + Propanoyl-[acyl-carrier protein]  (CCO-CYTOSOL)
   Genes: MCA2003

10. 3OAR150_Lumped
   18 H+ + 6 carboxyacetyl-[acyl-carrier protein] + 12 NADPH + Propanoyl-[acyl-carrier protein] → 6 holo-[acyl-carrier protein] + 6 CO2 + 6 H2O + 12 NADP+ + Pentadecanoyl-[acyl-carrier protein]  (CCO-CYTOSOL)
   Genes: MCA2001 or MCA2003 or MCA1999 or MCA2879 or MCA0924 or MCA0927 or MCA2445 or MCA2878 or MCA1263

11. FA150ACPHi
   H2O + Pentadecanoyl-[acyl-carrier protein] → holo-[acyl-carrier protein] + H+ + pentadecanoate  (CCO-CYTOSOL)

12. 3OAR170_Lumped
   3 H+ + carboxyacetyl-[acyl-carrier protein] + 2 NADPH + Pentadecanoyl-[acyl-carrier protein] → holo-[acyl-carrier protein] + CO2 + H2O + Heptadecanoyl-[acyl-carrier protein] + 2 NADP+  (CCO-CYTOSOL)
   Genes: MCA2001 or MCA2003 or MCA1999 or MCA2879 or MCA0924 or MCA0927 or MCA2445 or MCA2878 or MCA1263

13. FA170ACPHi
   H2O + Heptadecanoyl-[acyl-carrier protein] → holo-[acyl-carrier protein] + H+ + heptadecanoate  (CCO-CYTOSOL)

14. 3OAR120
   3-Oxododecanoyl-[acp] + H+ + NADPH ⇌ (R)-3-Hydroxydodecanoyl-[acp] + NADP+  (CCO-CYTOSOL)
   Genes: MCA0927 or MCA2001

15. 3HAD120
   (R)-3-Hydroxydodecanoyl-[acp] ⇌ H2O + trans-Dodec-2-enoyl-[acp]  (CCO-CYTOSOL)
   Genes: MCA2445 or MCA2878

16. DESAT14_Modified
   4 reduced ferredoxin + 3 dioxygen + 2 myristoyl-CoA → 4 oxidized ferredoxin + 6 H2O + 2 a tetradecenoyl-CoA (n-C14:1CoA)  (CCO-CYTOSOL)

17. FACOAE141
   H2O + a tetradecenoyl-CoA (n-C14:1CoA) → CoA + H+ + a tetradecenoate(n-C14:1)  (CCO-CYTOSOL)
   Genes: MCA1401 or MCA1006 or MCA1569

18. DES_9_Modified
   4 reduced ferredoxin + 3 dioxygen + 2 stearoyl-CoA → 4 oxidized ferredoxin + 6 H2O + 2 oleoyl-CoA  (CCO-CYTOSOL)
   Genes: MCA0170

19. 3HAD100
   H2O + trans-Dec-2-enoyl-[acp] ⇌ (3R)-3-Hydroxydecanoyl-[acyl-carrier protein]  (CCO-CYTOSOL)
   Genes: MCA2445 or MCA2878

20. 3OAR100
   3-Oxodecanoyl-[acp] + H+ + NADPH ⇌ (3R)-3-Hydroxydecanoyl-[acyl-carrier protein] + NADP+  (CCO-CYTOSOL)
   Genes: MCA0927 or MCA2001

21. FMNRx2_GAPFILLING
   flavin mononucleotide + H+ + NADPH → FMNH2 + NADP+  (CCO-CYTOSOL)

22. FMNRx_GAPFILLING
   flavin mononucleotide + H+ + NADH → FMNH2 + NAD+  (CCO-CYTOSOL)

23. PHCYT_MCi
   1000 CTP + 1000 H+ + 1,2-sn-glycerol 3-phosphate → CDPdiacylglycerol + 1000 diphosphate  (CCO-CYTOSOL)
   Genes: MCA0572

24. PGSA_MCi
   CDPdiacylglycerol + 1000 sn-glycerol 3-phosphate → 1000 CMP + 1000 H+ + Phosphatidylglycerophosphate  (CCO-CYTOSOL)
   Genes: MCA0372 or MCA1682

25. PGPP_MCi
   1000 H2O + Phosphatidylglycerophosphate → Phosphatidylglycerol + 1000 phosphate  (CCO-CYTOSOL)
   Genes: MCA1652

26. CLPNS_MC
   2 Phosphatidylglycerol → Cardiolipin + 1000 glycerol  (CCO-CYTOSOL)

27. PSSA_MCi
   CDPdiacylglycerol + 1000 L-serine → 1000 CMP + 1000 H+ + Phosphatidylserine  (CCO-CYTOSOL)
   Genes: MCA2273

28. PSD_MCi
   1000 H+ + Phosphatidylserine → 1000 CO2 + Phosphatidylethanolamin  (CCO-CYTOSOL)
   Genes: MCA1409

29. PETOHM_MCi
   1000 S-adenosyl-L-methionine + Phosphatidylethanolamin → 1000 S-adenosyl-L-homocysteine + 1000 H+ + Phosphatidylmethylethanolamine  (CCO-CYTOSOL)
   Genes: MCA3065

30. PMETM_MCi
   1000 S-adenosyl-L-methionine + Phosphatidylmethylethanolamine → 1000 S-adenosyl-L-homocysteine + 1000 H+ + Phosphatidyldimethylethanolamine  (CCO-CYTOSOL)
   Genes: MCA3065

31. PMETM2_MCi
   1000 S-adenosyl-L-methionine + 1500 dioxygen + Phosphatidyldimethylethanolamine → 1000 S-adenosyl-L-homocysteine + 3000 H2O + Phosphatidylcholine  (CCO-CYTOSOL)
   Genes: MCA3065

32. (S)-2-Acetolactate pyruvate-lyase (carboxylating)
   2-(alpha-hydroxyethyl)thiamine diphosphate + pyruvate → (S)-2-acetolactate + thiamine diphosphate  (CCO-CYTOSOL)
   Genes: MCA2271 or MCA2270 or MCA1837
   Rhea 24808; KEGG R04672

33. PMPSi
   5-amino-1-(5-phosphonato-D-ribosyl)imidazol-3-ium + S-adenosyl-L-methionine → 4-amino-2-methyl-5-(phosphooxymethyl)pyrimidine + carbon monoxide + 5'-deoxyadenosine + formate + 2 H+ + L-methionine  (CCO-CYTOSOL)
   Genes: MCA2710

34. CFACPOA2H_Lumped
   S-adenosyl-L-methionine + palmitoyl-CoA → S-adenosyl-L-homocysteine + Cyclopropaneoctanoic acid 2-hexyl-CoA(4-) + H+  (CCO-CYTOSOL)
   Genes: MCA2223

35. FACOAEcyc170i
   Cyclopropaneoctanoic acid 2-hexyl-CoA(4-) + H2O → CoA + Cyclopropaneoctanoic acid 2-hexyl + H+  (CCO-CYTOSOL)

36. PPTGS_MC
   Und-PP-[beta-D-GlcNAc-(1->4)]-MurNAc-L-Ala-gamma-D-Glu-meso-DAP-D-Ala-D-Ala ⇌ H+ + peptido_MC_c + di-trans,octa-cis-undecaprenyl diphosphate  (CCO-CYTOSOL)

37. 3OAR40_1
   acetoacetyl-[acyl-carrier protein] + H+ + NADPH ⇌ (3R)-3-Hydroxybutanoyl-[acyl-carrier protein] + NADP+  (CCO-CYTOSOL)
   Genes: MCA0927 or MCA2001

38. 3HAD40_1
   (3R)-3-Hydroxybutanoyl-[acyl-carrier protein] ⇌ But-2-enoyl-[acyl-carrier protein] + H2O  (CCO-CYTOSOL)
   Genes: MCA2445 or MCA2878

39. Citrate oxaloacetate-lyase ((pro-3S)-CH2COO- -->acetate), EC 4.1.3.6
   citrate ⇌ acetate + oxaloacetate  (CCO-CYTOSOL)
   Genes: MCA0847
   Rhea 10761; KEGG R00362

40. CYSS2
   acetate + S-sulfo-L-cysteine → O-acetyl-L-serine + trioxidosulfanidosulfate(1-)  (CCO-CYTOSOL)
   Genes: MCA1899

41. 3OAS100
   H+ + carboxyacetyl-[acyl-carrier protein] + octanoyl-[acyl-carrier protein] → 3-Oxodecanoyl-[acp] + holo-[acyl-carrier protein] + CO2  (CCO-CYTOSOL)
   Genes: MCA1999 or MCA0924 or MCA2879

42. SAMMOi
   NADH + ammonium + dioxygen → H2O + hydroxylamine + NAD+  (CCO-CYTOSOL)
   Genes: MCA1205 and MCA1202 and MCA1200 and MCA1196 and MCA1198 and MCA1195 and MCA1194

43. aconitate hydratase, putative / citrate hydro-lyase/aconitase, putative, EC 4.2.1.3
   citrate → D-threo-isocitrate  (CCO-CYTOSOL)
   Genes: MCA2485
   Rhea 10339; KEGG R01324

44. HEX1-ADP/GLC-6-P/PROTON//ATP/ALPHA-GLUCOSE.38.
   ADP + beta-D-glucose 6-phosphate + H+ → ATP + alpha-D-glucopyranose  (CCO-CYTOSOL)
   Genes: MCA0561

45. BDG2HCGHD-CPD-7417/WATER//CPD-7418/ALPHA-GLUCOSE.39.
   cis-coumarinic acid-beta-D-glucoside + H2O ⇌ coumarinate + alpha-D-glucopyranose  (CCO-CYTOSOL)
   Genes: MCA1578

46. BDG2HCGHD-CPD-7417/WATER//CPD-7418/GLC.29.
   cis-coumarinic acid-beta-D-glucoside + H2O ⇌ coumarinate + beta-D-glucopyranose  (CCO-CYTOSOL)
   Genes: MCA1578

47. HEX1-ADP/GLC-6-P/PROTON//ATP/GLC.28.
   ADP + beta-D-glucose 6-phosphate + H+ → ATP + beta-D-glucopyranose  (CCO-CYTOSOL)
   Genes: MCA0561

48. SMMOi
   methane + H+ + NADH + dioxygen → H2O + methanol + NAD+  (CCO-CYTOSOL)
   Genes: MCA1205 and MCA1202 and MCA1200 and MCA1196 and MCA1198 and MCA1195 and MCA1194

49. 3OAS60
   Butyryl-[acp] + H+ + carboxyacetyl-[acyl-carrier protein] → 3-Oxohexanoyl-[acp] + holo-[acyl-carrier protein] + CO2  (CCO-CYTOSOL)
   Genes: MCA1999 or MCA0924 or MCA2879

50. 3OAR60
   3-Oxohexanoyl-[acp] + H+ + NADPH ⇌ (R)-3-Hydroxyhexanoyl-[acp] + NADP+  (CCO-CYTOSOL)
   Genes: MCA0927 or MCA2001

51. 3HAD60
   (R)-3-Hydroxyhexanoyl-[acp] ⇌ H2O + trans-Hex-2-enoyl-[acp]  (CCO-CYTOSOL)
   Genes: MCA2445 or MCA2878

52. 3OAS80
   H+ + Hexanoyl-[acp] + carboxyacetyl-[acyl-carrier protein] → 3-Oxooctanoyl-[acp] + holo-[acyl-carrier protein] + CO2  (CCO-CYTOSOL)
   Genes: MCA1999 or MCA0924 or MCA2879

53. 3OAR80
   3-Oxooctanoyl-[acp] + H+ + NADPH ⇌ (3R)-3-Hydroxyoctanoyl-[acyl-carrier protein] + NADP+  (CCO-CYTOSOL)
   Genes: MCA0927 or MCA2001

54. 3HAD80
   (3R)-3-Hydroxyoctanoyl-[acyl-carrier protein] ⇌ H2O + trans-Oct-2-enoyl-[acp]  (CCO-CYTOSOL)
   Genes: MCA2445 or MCA2878

55. SUCR-SUCROSE/WATER//BETA-D-FRUCTOSE/GLC.35.
   sucrose + H2O → beta-D-fructofuranose + beta-D-glucopyranose  (CCO-CYTOSOL)
   Genes: MCA0942

56. 3SALATAi
   3-sulfino-L-alanine + 2-oxoglutarate + H+ → 3-sulfinopyruvate + L-glutamate  (CCO-CYTOSOL)
   Genes: MCA2202

57. LA4NTpp_GAPFILLING
   Core oligosaccharide lipid A + Undecaprenyl phosphate-4-amino-4-deoxy-L-arabinose → 4-Amino-4-deoxy-L-arabinose modified core oligosaccharide lipid A + all-trans-undecaprenyl phosphate  (CCO-PERIPLASM)

58. CPC6MT_GAPFILLING
   2 S-adenosyl-L-methionine + Cobalt-dihydro-precorrin 6 → 2 S-adenosyl-L-homocysteine + CO2 + cobalt-precorrin-8X + H+  (CCO-CYTOSOL)

59. 2.7.1.90-RXN
   beta-D-fructofuranose 6-phosphate + diphosphate ⇌ H+ + phosphate + beta-D-fructofuranose 1,6-bisphosphate  (CCO-CYTOSOL)
   Genes: MCA1251
   Rhea 13616; KEGG R00764

60. MC_AFAA
   1000 ATP + 1000 CoA + mc_fattyacid_c → 1000 AMP + mc_fattyacidcoa_c + 1000 diphosphate  (CCO-CYTOSOL)

61. MI1PS_GAPFILLING
   beta-D-glucose 6-phosphate ⇌ 1D-myo-inositol 1-monophosphate  (CCO-CYTOSOL)

62. 3OAS180
   H+ + carboxyacetyl-[acyl-carrier protein] + Palmitoyl-ACP (n-C16:0ACP) → 3-Oxostearoyl-[acp] + holo-[acyl-carrier protein] + CO2  (CCO-CYTOSOL)
   Genes: MCA1999 or MCA0924 or MCA2879

63. 3OAR180
   3-Oxostearoyl-[acp] + H+ + NADPH → 3-Hydroxyoctadecanoyl-[acp] + NADP+  (CCO-CYTOSOL)
   Genes: MCA0927 or MCA2001

64. 3HAD180
   3-Hydroxyoctadecanoyl-[acp] → H2O + Trans-octadec-2-enoyl-[acyl-carrier protein]  (CCO-CYTOSOL)
   Genes: MCA2445

65. MTDBi
   5,10-methylene-tetrahydromethanopterin + NADP+ → 5,10-methenyltetrahydromethanopterin + NADPH  (CCO-CYTOSOL)
   Genes: MCA3018 or MCA3019

66. 3OAS140
   a dodecanoyl-[acp] + H+ + carboxyacetyl-[acyl-carrier protein] → 3-Oxotetradecanoyl-[acp] + holo-[acyl-carrier protein] + CO2  (CCO-CYTOSOL)
   Genes: MCA1999 or MCA0924 or MCA2879

67. 3OAR140
   3-Oxotetradecanoyl-[acp] + H+ + NADPH ⇌ (3R)-3-Hydroxytetradecanoyl-[acyl-carrier protein] + NADP+  (CCO-CYTOSOL)
   Genes: MCA0927 or MCA2001

68. 3HAD140
   (3R)-3-Hydroxytetradecanoyl-[acyl-carrier protein] ⇌ H2O + trans-Tetradec-2-enoyl-[acp]  (CCO-CYTOSOL)
   Genes: MCA2445 or MCA2878

69. 2-OCTAPRENYL-METHOXY-BENZOQ-METH-RXN, EC 2.1.1.201
   S-adenosyl-L-methionine + 2-methoxy-6-all trans-octaprenyl-1,4-benzoquinol → H+ + S-adenosyl-L-homocysteine + 6-methoxy-3-methyl-2-all-trans-octaprenyl-1,4-benzoquinol  (CCO-CYTOSOL)
   Genes: MCA2017
   Rhea 27775

70. CYRDAR_GAPFILLING
   2 cob(II)yrinate a,c-diamide + NADH → 2 cob(I)yrinate a,c-diamide + H+ + NAD+  (CCO-CYTOSOL)

71. NIT_mc
   16 ATP + 4 reduced ferredoxin + 16 H2O + N2 → 16 ADP + 4 oxidized ferredoxin + H2 + 14 H+ + 2 ammonium + 16 phosphate  (CCO-CYTOSOL)
   Genes: MCA0231 and MCA0230 and MCA0229

72. EDTXS1_GAPFILLING
   a dodecanoyl-[acp] + alpha-Kdo-(2->4)-alpha-Kdo-(2->6)-lipid IVA (E. coli) → holo-[acyl-carrier protein] + KDO(2)-lipid IV(A) with laurate  (CCO-CYTOSOL)

73. EDTXS2_GAPFILLING
   KDO(2)-lipid IV(A) with laurate + myristoyl-[acyl-carrier protein] → holo-[acyl-carrier protein] + alpha-D-Kdo-(2->4)-alpha-D-Kdo-(2->6)-lipid A (E. coli)  (CCO-CYTOSOL)

74. HEPT1_GAPFILLING
   ADP-L-glycero-beta-D-manno-heptose + alpha-D-Kdo-(2->4)-alpha-D-Kdo-(2->6)-lipid A (E. coli) → ADP + H+ + Heptosyl-kdo2-lipidA  (CCO-CYTOSOL)

75. HEPT2_GAPFILLING
   ADP-L-glycero-beta-D-manno-heptose + Heptosyl-kdo2-lipidA → ADP + H+ + Heptosyl-heptosyl-kdo2-lipidA  (CCO-CYTOSOL)

76. HEPK1_GAPFILLING
   ATP + Heptosyl-heptosyl-kdo2-lipidA → ADP + H+ + phospho-heptosyl-heptosyl-Kdo2-lipidA  (CCO-CYTOSOL)

77. HEPT3_GAPFILLING
   ADP-L-glycero-beta-D-manno-heptose + phospho-heptosyl-heptosyl-Kdo2-lipidA → ADP + H+ + inner core oligosaccharide-lipid A  (CCO-CYTOSOL)

78. HEPK2_GAPFILLING
   ATP + inner core oligosaccharide-lipid A → ADP + H+ + phospho-heptosyl-phospho-heptosyl-heptosyl-Kdo2-lipidA  (CCO-CYTOSOL)

79. MOAT3C_GAPFILLING
   CMP-3-deoxy-beta-D-manno-octulosonate + phospho-heptosyl-phospho-heptosyl-heptosyl-Kdo2-lipidA → CMP + H+ + inner core oligosaccharide-lipid A with Kdo(III) (E. coli)  (CCO-CYTOSOL)

80. RHAT1_GAPFILLING
   dTDP-beta-L-rhamnose + inner core oligosaccharide-lipid A with Kdo(III) (E. coli) → dTDP + H+ + Inner core oligosaccharide lipid A (E coli)  (CCO-CYTOSOL)

81. GLCTR1_GAPFILLING
   Inner core oligosaccharide lipid A (E coli) + UDP-alpha-D-glucose → Glucosyl-inner core oligosaccharide lipid A + H+ + UDP  (CCO-CYTOSOL)

82. GALT1_GAPFILLING
   Glucosyl-inner core oligosaccharide lipid A + UDP-alpha-D-glucose → galactosyl-glucosyl-inner core oligosaccharide lipid A + H+ + UDP  (CCO-CYTOSOL)

83. GLCTR2_GAPFILLING
   galactosyl-glucosyl-inner core oligosaccharide lipid A + UDP-alpha-D-glucose → glucosyl-galactosyl-glucosyl-inner core oligosaccharide lipid A + H+ + UDP  (CCO-CYTOSOL)

84. GLCTR3_GAPFILLING
   glucosyl-galactosyl-glucosyl-inner core oligosaccharide lipid A + UDP-alpha-D-glucose → glucosyl-glucosyl-galactosyl-glucosyl-inner core oligosaccharide lipid A + H+ + UDP  (CCO-CYTOSOL)

85. HEPT4_GAPFILLING
   ADP-L-glycero-beta-D-manno-heptose + glucosyl-glucosyl-galactosyl-glucosyl-inner core oligosaccharide lipid A → ADP + Core oligosaccharide lipid A + H+  (CCO-CYTOSOL)

86. L-Histidinol:NAD+ oxidoreductase, EC 1.1.1.23
   histidinol + 2 NAD+ + H2O → L-histidine + 2 NADH + 3 H+  (CCO-CYTOSOL)
   Rhea 20641; KEGG R01158

87. UREASE_GAPFILLING
   ATP + hydrogencarbonate + urea → ADP + allphn_c + H+ + phosphate  (CCO-CYTOSOL)

88. RXN-23610, EC 1.1.1.-
   L-aspartate 4-semialdehyde + NADH + H+ → L-homoserine + NAD+  (CCO-CYTOSOL)
   Genes: MCA0597

89. 3OAS160
   H+ + carboxyacetyl-[acyl-carrier protein] + myristoyl-[acyl-carrier protein] → 3-oxopalmitoyl-[acyl-carrier protein] + holo-[acyl-carrier protein] + CO2  (CCO-CYTOSOL)
   Genes: MCA1999 or MCA0924 or MCA2879

90. 3OAR160
   3-oxopalmitoyl-[acyl-carrier protein] + H+ + NADPH ⇌ (3R)-3-Hydroxypalmitoyl-[acyl-carrier protein] + NADP+  (CCO-CYTOSOL)
   Genes: MCA0927 or MCA2001

91. 3HAD160
   (3R)-3-Hydroxypalmitoyl-[acyl-carrier protein] ⇌ H2O + trans-Hexadec-2-enoyl-[acp]  (CCO-CYTOSOL)
   Genes: MCA2445 or MCA2878

92. FMFRDHi
   N-formylmethanofuran + H2O → formate + methanofuranate  (CCO-CYTOSOL)
   Genes: MCA2857 or MCA2859 or MCA2860

93. Ferredoxin thioredoxin reductase, EC 1.8.7.2
   5-formyl-tetrahydromethanopterin + methanofuranate → N-formylmethanofuran + tetrahydromethanopterin + H+  (CCO-CYTOSOL)
   Genes: MCA2858

94. PMMODCipp
   methane + 2 ferrocytochrome c + 2 H+ + dioxygen → 2 ferricytochrome c + H2O + methanol  (CCO-PERIPLASM)
   Genes: (MCA1798 and MCA1797 and MCA1796 and MCA0295) or (MCA2855 and MCA2854 and MCA2853 and MCA0295)

95. MEOHDHipp
   2 ferricytochrome c + methanol → formaldehyde + 2 ferrocytochrome c + 2 H+  (CCO-PERIPLASM)
   Genes: (MCA0789 and MCA1527 and MCA1525 and MCA1530 and MCA1529 and MCA1528 and MCA0300 and MCA0299 and MCA0781 and MCA0782) or (MCA0789 and MCA0785 and MCA0783 and MCA0788 and MCA0787 and MCA0786 and MCA0780 and MCA0779 and MCA0781 and MCA0782) or (MCA2381 and MCA1527 and MCA1525 and MCA1530 and MCA1529 and MCA1528 and MCA0300 and MCA0299 and MCA0781 and MCA0782) or (MCA2381 and MCA0785 and MCA0783 and MCA0788 and MCA0787 and MCA0786 and MCA0780 and MCA0779 and MCA0781 and MCA0782)

96. NORZ2pp
   2 ferrocytochrome c + 2 H+ + 2 nitric oxide → 2 ferricytochrome c + H2O + nitrous oxide  (CCO-PERIPLASM)
   Genes: MCA2400 or MCA2401

97. CyLCyHORpp
   ferricytochrome c + ferrocytochrome c ⇌ ferricytochrome c + ferrocytochrome c  (CCO-PERIPLASM)
   Genes: MCA2405 and MCA2618